inosine-5'-phosphate biosynthesis II in an organism or community that the file does not name
Subsystem of filtered-Reactions.tbl (DriesClose/Validation-PaRMMoSaHN), a genome-scale metabolic model of an organism or community that the file does not name. It holds 3 reactions and 1 gene.

- Adenylosuccinate <-> AMP + Fumarate in the cytosol. N6-(1,2-dicarboxyethyl)AMP AMP-lyase (fumarate-forming) (EC 4.3.2.2), no gene assigned.
- SAICAR <-> H+ + Fumarate + AICAR in the cytosol. 1-(5'-Phosphoribosyl)-5-amino-4-(N-succinocarboxamide)-imidazole AMP-lyase (EC 4.3.2.2), no gene assigned.
- ATP + L-Aspartate + 5'-Phosphoribosyl-4-carboxy-5-aminoimidazole -> H+ + ADP + Phosphate + SAICAR in the cytosol. 1-(5-Phosphoribosyl)-5-amino-4-carboxyimidazole:L-aspartate ligase (ADP-forming) (EC 6.3.2.6), encoded by NOEMGP_04615.